One subsystem of v1 (niazchebuet/mazie_CH), a genome-scale metabolic model of Zea mays: 4 reactions and 9 genes.
The model file names no subsystems; reactions are grouped by the subsystem or pathway that their identifiers have in BiGG, VMH, KEGG or MetaCyc, so a group may be only a fragment of its pathway.

reaction | equation | compartment | EC | gene rule | PMID
S-adenosyl-L-methionine S-adenosyl-L-methionine 3-amino-3-carboxypropyltransferase | 3 S-Adenosyl-L-Methionine → 3 5-Methylthioadenosine + Nicotianamine |  Mesophyll cytosol | - | GRMZM2G704488 or AC233955.1_FGP003 or GRMZM2G704488 or LOC542480 or GRMZM2G704488 or GRMZM2G312481 or GRMZM2G704488 or LOC100284978 or GRMZM2G704488 or LOC100285295 or GRMZM2G704488 or LOC541637 or GRMZM2G704488 or LOC103634563 or GRMZM2G704488 or LOC103643789 or AC233955.1_FGP003 or LOC542480 or AC233955.1_FGP003 or GRMZM2G312481 or AC233955.1_FGP003 or LOC100284978 or AC233955.1_FGP003 or LOC100285295 or AC233955.1_FGP003 or LOC541637 or AC233955.1_FGP003 or LOC103634563 or AC233955.1_FGP003 or LOC103643789 or LOC542480 or GRMZM2G312481 or LOC542480 or LOC100284978 or LOC542480 or LOC100285295 or LOC542480 or LOC541637 or LOC542480 or LOC103634563 or LOC542480 or LOC103643789 or GRMZM2G312481 or LOC100284978 or GRMZM2G312481 or LOC100285295 or GRMZM2G312481 or LOC541637 or GRMZM2G312481 or LOC103634563 or GRMZM2G312481 or LOC103643789 or LOC100284978 or LOC100285295 or LOC100284978 or LOC541637 or LOC100284978 or LOC103634563 or LOC100284978 or LOC103643789 or LOC100285295 or LOC541637 or LOC100285295 or LOC103634563 or LOC100285295 or LOC103643789 or LOC541637 or LOC103634563 or LOC541637 or LOC103643789 or LOC103634563 or LOC103643789 | -
nicotianamine 2-oxoglutarate aminotransferase  nicotianamine transaminase | 2-Ketoglutarate + Nicotianamine → Glt + 3''-Deamino-3''-Oxonicotianamine |  Mesophyll cytosol | - | - | -
2'-deoxymugineic acid NAD+ 3''-oxidoreductase | H+ + NADH + 3''-Deamino-3''-Oxonicotianamine → NAD + 2'-Deoxymugineic Acid |  Mesophyll cytosol | - | - | -
2'-deoxymugineic acid NADP+ 3''-oxidoreductase | H+ + NADPH + 3''-Deamino-3''-Oxonicotianamine → NADP + 2'-Deoxymugineic Acid |  Mesophyll cytosol | - | - | -

Genes: GRMZM2G704488, AC233955.1_FGP003, LOC542480, GRMZM2G312481, LOC100284978, LOC100285295, LOC541637, LOC103634563, LOC103643789

Subsystem: 2'-deoxymugineic acid phytosiderophore biosynthesis